One subsystem of LF82 (PaulineGHG/aucomana), a genome-scale metabolic model of an organism or community that the file does not name: 3 reactions and 6 genes.

1. L-xylulose/3-keto-L-gulonate kinase
   L-xylulose + ATP => H+ + L-xylulose 5-phosphate + ADP  (cytosol)
   Genes: LF82_1250

2. L-ribulose-5-phosphate 3-epimerase ulae
   L-xylulose 5-phosphate => L-ribulose 5-phosphate  (cytosol)
   Genes: (LF82_2129) or (LF82_2376)

3. L-ribulose-5-phosphate 4-epimerase ulaF
   L-ribulose 5-phosphate <=> D-xylulose 5-phosphate  (cytosol)
   Genes: (LF82_2377) or (LF82_2127) or (LF82_0108)

Genes: LF82_2129, LF82_2376, LF82_1250, LF82_2377, LF82_2127, LF82_0108

Subsystem: L-lyxose degradation